1334 (emmaatlls/git_repository_emma): Transport, ABC system
Organism: an organism or community that the file does not name
20 reactions and 16 genes.
The model file names no subsystems; reactions are grouped by the subsystem or pathway that their identifiers have in BiGG, VMH, KEGG or MetaCyc, so a group may be only a fragment of its pathway.

1. GABA transport via ABC system  periplasm (4ABUTabcpp)
   4-Aminobutanoate [periplasm] + ATP [cytosol] + H2O [cytosol] → 4-Aminobutanoate [cytosol] + ADP [cytosol] + H+ [cytosol] + Phosphate [cytosol]
   Genes: BIPGIN_01680

2. L Alaninylglutamate  LalaLglu  transport via ABC system  periplasm (ALAGLUabcpp)
   L-alanine-L-glutamate [periplasm] + ATP [cytosol] + H2O [cytosol] → L-alanine-L-glutamate [cytosol] + ADP [cytosol] + H+ [cytosol] + Phosphate [cytosol]
   Genes: (BIPGIN_00485 and BIPGIN_01254 and BIPGIN_01503 and BIPGIN_03110) or (BIPGIN_00485 and BIPGIN_01254 and BIPGIN_01503 and BIPGIN_03110 and BIPGIN_03294)

3. L Alaninylhistidine  Ala His  transport via ABC system  periplasm (ALAHISabcpp)
   L alaninylhistidine [periplasm] + ATP [cytosol] + H2O [cytosol] → ADP [cytosol] + L alaninylhistidine [cytosol] + H+ [cytosol] + Phosphate [cytosol]
   Genes: (BIPGIN_00485 and BIPGIN_01254 and BIPGIN_01503 and BIPGIN_03110) or (BIPGIN_00485 and BIPGIN_01254 and BIPGIN_01503 and BIPGIN_03110 and BIPGIN_03294)

4. L Alaninylleucine  Ala Leu  transport via ABC system  periplasm (ALALEUabcpp)
   L alaninylleucine [periplasm] + ATP [cytosol] + H2O [cytosol] → ADP [cytosol] + L alaninylleucine [cytosol] + H+ [cytosol] + Phosphate [cytosol]
   Genes: (BIPGIN_00485 and BIPGIN_01254 and BIPGIN_01503 and BIPGIN_03110) or (BIPGIN_00485 and BIPGIN_01254 and BIPGIN_01503 and BIPGIN_03110 and BIPGIN_03294)

5. L Alaninylthreonine  Ala thr  transport via ABC system  periplasm (ALATHRabcpp)
   L alaninylthreonine [periplasm] + ATP [cytosol] + H2O [cytosol] → ADP [cytosol] + L alaninylthreonine [cytosol] + H+ [cytosol] + Phosphate [cytosol]
   Genes: (BIPGIN_00485 and BIPGIN_01254 and BIPGIN_01503 and BIPGIN_03110) or (BIPGIN_00485 and BIPGIN_01254 and BIPGIN_01503 and BIPGIN_03110 and BIPGIN_03294)

6. L Alaninyltryptophan  Ala Trp  transport via ABC system  periplasm (ALATRPabcpp)
   L alaninyltryptophan [periplasm] + ATP [cytosol] + H2O [cytosol] → ADP [cytosol] + L alaninyltryptophan [cytosol] + H+ [cytosol] + Phosphate [cytosol]
   Genes: (BIPGIN_00485 and BIPGIN_01254 and BIPGIN_01503 and BIPGIN_03110) or (BIPGIN_00485 and BIPGIN_01254 and BIPGIN_01503 and BIPGIN_03110 and BIPGIN_03294)

7. Carnosine transport via ABC system  periplasm (CARNabcpp)
   ATP [cytosol] + L-Carnosine [periplasm] + H2O [cytosol] → ADP [cytosol] + L-Carnosine [cytosol] + H+ [cytosol] + Phosphate [cytosol]
   Genes: (BIPGIN_00485 and BIPGIN_01254 and BIPGIN_01503 and BIPGIN_03110) or (BIPGIN_00485 and BIPGIN_01254 and BIPGIN_01503 and BIPGIN_03110 and BIPGIN_03294)

8. Dimethyl sulfone transport via ABC system  periplasm (DMSO2abcpp)
   ATP [cytosol] + Dimethyl sulfone [periplasm] + H2O [cytosol] → ADP [cytosol] + Dimethyl sulfone [cytosol] + H+ [cytosol] + Phosphate [cytosol]
   Genes: (BIPGIN_02783 and BIPGIN_03770) or (BIPGIN_04312 and BIPGIN_04647)

9. D Ornithine transport via ABC system  periplasm (DORNabcpp)
   ATP [cytosol] + H2O [cytosol] + D-Ornithine [periplasm] → ADP [cytosol] + H+ [cytosol] + D-Ornithine [cytosol] + Phosphate [cytosol]
   Genes: BIPGIN_03906

10. L Glycinylglutamine  Gly Gln  transport via ABC system  periplasm (GLYGLNabcpp)
   ATP [cytosol] + L glycinylglutamine [periplasm] + H2O [cytosol] → ADP [cytosol] + L glycinylglutamine [cytosol] + H+ [cytosol] + Phosphate [cytosol]
   Genes: (BIPGIN_00485 and BIPGIN_01254 and BIPGIN_01503 and BIPGIN_03110) or (BIPGIN_00485 and BIPGIN_01254 and BIPGIN_01503 and BIPGIN_03110 and BIPGIN_03294)

11. L Glycinylglutamate  Gly Glu  transport via ABC system  periplasm (GLYGLUabcpp)
   ATP [cytosol] + L glycinylglutamate [periplasm] + H2O [cytosol] → ADP [cytosol] + L glycinylglutamate [cytosol] + H+ [cytosol] + Phosphate [cytosol]
   Genes: (BIPGIN_00485 and BIPGIN_01254 and BIPGIN_01503 and BIPGIN_03110) or (BIPGIN_00485 and BIPGIN_01254 and BIPGIN_01503 and BIPGIN_03110 and BIPGIN_03294)

12. L Glycinilglycine  Gly Gly  transport via ABC system  periplasm (GLYGLYabcpp)
   ATP [cytosol] + Glycylglycine [periplasm] + H2O [cytosol] → ADP [cytosol] + Glycylglycine [cytosol] + H+ [cytosol] + Phosphate [cytosol]
   Genes: (BIPGIN_00485 and BIPGIN_01254 and BIPGIN_01503 and BIPGIN_03110) or (BIPGIN_00485 and BIPGIN_01254 and BIPGIN_01503 and BIPGIN_03110 and BIPGIN_03294)

13. L Glycinylmethionine  Gly Met  transport via ABC system  periplasm (GLYMETabcpp)
   ATP [cytosol] + L Glycinylmethionine [periplasm] + H2O [cytosol] → ADP [cytosol] + L Glycinylmethionine [cytosol] + H+ [cytosol] + Phosphate [cytosol]
   Genes: (BIPGIN_00485 and BIPGIN_01254 and BIPGIN_01503 and BIPGIN_03110) or (BIPGIN_00485 and BIPGIN_01254 and BIPGIN_01503 and BIPGIN_03110 and BIPGIN_03294)

14. L Glycinilphenylalanin  Gly Phe  transport via ABC system  periplasm (GLYPHEabcpp)
   ATP [cytosol] + Glycylphenylalanine [periplasm] + H2O [cytosol] → ADP [cytosol] + Glycylphenylalanine [cytosol] + H+ [cytosol] + Phosphate [cytosol]
   Genes: (BIPGIN_00485 and BIPGIN_01254 and BIPGIN_01503 and BIPGIN_03110) or (BIPGIN_00485 and BIPGIN_01254 and BIPGIN_01503 and BIPGIN_03110 and BIPGIN_03294)

15. L Glycinylserine  Gly Ser  transport via ABC system  periplasm (GLYSERabcpp)
   ATP [cytosol] + L glycinylserine [periplasm] + H2O [cytosol] → ADP [cytosol] + L glycinylserine [cytosol] + H+ [cytosol] + Phosphate [cytosol]
   Genes: (BIPGIN_00485 and BIPGIN_01254 and BIPGIN_01503 and BIPGIN_03110) or (BIPGIN_00485 and BIPGIN_01254 and BIPGIN_01503 and BIPGIN_03110 and BIPGIN_03294)

16. L Histidinylglycine  His Gly  transport via ABC system  periplasm (HISGLYabcpp)
   ATP [cytosol] + H2O [cytosol] + L histidinylglycine [periplasm] → ADP [cytosol] + H+ [cytosol] + L histidinylglycine [cytosol] + Phosphate [cytosol]
   Genes: (BIPGIN_00485 and BIPGIN_01254 and BIPGIN_01503 and BIPGIN_03110) or (BIPGIN_00485 and BIPGIN_01254 and BIPGIN_01503 and BIPGIN_03110 and BIPGIN_03294)

17. L Histidinylhistidine  His His  transport via ABC system  periplasm (HISHISabcpp)
   ATP [cytosol] + H2O [cytosol] + L histidinylhistidine [periplasm] → ADP [cytosol] + H+ [cytosol] + L histidinylhistidine [cytosol] + Phosphate [cytosol]
   Genes: (BIPGIN_00485 and BIPGIN_01254 and BIPGIN_01503 and BIPGIN_03110) or (BIPGIN_00485 and BIPGIN_01254 and BIPGIN_01503 and BIPGIN_03110 and BIPGIN_03294)

18. L leucylleucine  leuleu  transport via ABC system  periplasm (LEULEUabcpp)
   ATP [cytosol] + H2O [cytosol] + Leucylleucine [periplasm] → ADP [cytosol] + H+ [cytosol] + Leucylleucine [cytosol] + Phosphate [cytosol]
   Genes: (BIPGIN_00485 and BIPGIN_01254 and BIPGIN_01503 and BIPGIN_03110) or (BIPGIN_00485 and BIPGIN_01254 and BIPGIN_01503 and BIPGIN_03110 and BIPGIN_03294)

19. Urea transport via ABC system (periplasm) (UREAabcpp)
   ATP [cytosol] + H2O [cytosol] + Urea [periplasm] → ADP [cytosol] + H+ [cytosol] + Phosphate [cytosol] + Urea [cytosol]
   Genes: (BIPGIN_01950 and BIPGIN_01952 and BIPGIN_01953 and BIPGIN_01954) or (BIPGIN_01951 and BIPGIN_01952 and BIPGIN_01953 and BIPGIN_01954)

20. Pentanesulfonate transport via ABC system  periplasm (pentso3abcpp)
   ATP [cytosol] + H2O [cytosol] + Pentanesulfonate [periplasm] → ADP [cytosol] + H+ [cytosol] + Pentanesulfonate [cytosol] + Phosphate [cytosol]
   Genes: (BIPGIN_02783 and BIPGIN_03770) or (BIPGIN_04312 and BIPGIN_04647)